1401064.3 (emmamglass/ProbioticsAndWomensHealth): Lipoic acid metabolism
Organism: Corynebacterium tuscaniense DNF00037
3 reactions and 2 genes.
The model file names no subsystems; reactions are grouped by the subsystem or pathway that their identifiers have in BiGG, VMH, KEGG or MetaCyc, so a group may be only a fragment of its pathway.
Identifiers like cax:CATYP_06955 are KEGG genes, often of other species, which seem to stand in for this genome's matching genes.

reaction | equation | compartment | EC | gene rule | PMID
ATP:lipoate adenylyltransferase | (R)-Lipoic acid + ATP → PPi + Lipoyl-AMP | cytosol | 2.7.7.63 | cax:CATYP_06955 | -
rxn07585 | Lipoyl-AMP + Apoprotein ⇌ Protein N6-(lipoyl)lysine + AMP + 2 H+ | cytosol | 2.7.7.63 | cax:CATYP_06955 | -
octanoyl-[acp]:protein N6-octanoyltransferase | Apoprotein + Octanoyl-ACP ⇌ Protein N6-(octanoyl)lysine + H+ + ACP | cytosol | 2.3.1.181 | chm:B842_08950 | -

Genes: cax:CATYP_06955, chm:B842_08950